One subsystem of AGORA2 Lactobacillus reuteri I5007, a genome-scale metabolic model of Lactobacillus reuteri I5007, version 2.01: 26 reactions and 48 genes.
Reactions are grouped by the subsystem they have in other AGORA2 strains.

1. Acetyl Coenzyme A Synthetase, EC 6.2.1.1
   Acetate + ATP + Coenzyme A → Acetyl-CoA + AMP + Diphosphate  (cytoplasm)
   Rhea 23179; KEGG R00235; MetaNetX MNXR95413

2. pyruvate dehydrogenase (dihydrolipoamide) reversible, EC 2.3.1.12
   S-Acetyldihydrolipoamide + Coenzyme A ⇌ Acetyl-CoA + dihydrolipoamide  (cytoplasm)
   Genes: LRI_RS06290
   MetaNetX MNXR55828

3. pyruvate dehydrogenase (dihydrolipoamide dehydrogenase), EC 1.8.1.4
   dihydrolipoamide + Nicotinamide adenine dinucleotide → proton + lipoamide + Nicotinamide adenine dinucleotide - reduced  (cytoplasm)
   Genes: LRI_RS06285 or LRI_RS08995
   MetaNetX MNXR55548

4. alpha-D-Hexose 1-phosphate 1,6-phosphomutase
   alpha-D-Hexose 1-phosphate ⇌ alpha-D-Hexose 6-phosphate  (cytoplasm)
   Genes: WP_003670263.1 or LRI_RS09235 or LRI_RS00315

5. alcohol dehydrogenase (ethanol), EC 1.1.1.1, 1.1.1.71
   Ethanol + Nicotinamide adenine dinucleotide ⇌ Acetaldehyde + proton + Nicotinamide adenine dinucleotide - reduced  (cytoplasm)
   Genes: LRI_RS08145 or LRI_RS10140 or WP_003675082.1 or WP_003665087.1 or LRI_RS02315 or LRI_RS02045 or WP_016496568.1 or WP_016496568.1 or LRI_RS02045 or WP_003665087.1 or LRI_RS02315 or WP_003675082.1 or LRI_RS10140 or LRI_RS08145
   Rhea 25293; KEGG R00754; MetaNetX MNXR95725

6. alcohol dehydrogenase (propanol), EC 1.1.1.1, 1.1.1.2, 1.1.1.202
   proton + Nicotinamide adenine dinucleotide - reduced + Propanal → Nicotinamide adenine dinucleotide + 1-Propanol  (cytoplasm)

7. Enolase, EC 4.2.1.11
   D-Glycerate 2-phosphate ⇌ Water + Phosphoenolpyruvate  (cytoplasm)
   Genes: 1340495.3.1546_3.peg
   Rhea 10167; KEGG R00658; MetaNetX MNXR97932

8. Pyruvate Kinase, EC 2.7.1.40
   ADP + proton + Phosphoenolpyruvate → ATP + Pyruvate  (cytoplasm)
   Genes: 1340495.3.1159_36.peg
   Rhea 18160; KEGG R00200; MetaNetX MNXR103371

9. L-Lactate Dehydrogenase, EC 1.1.1.27
   L-lactate + Nicotinamide adenine dinucleotide ⇌ proton + Nicotinamide adenine dinucleotide - reduced + Pyruvate  (cytoplasm)
   Genes: WP_003674305.1 or LRI_RS05275 or LRI_RS05910 or WP_003675797.1 or LRI_RS08900 or LRI_RS02080 or WP_016496866.1 or LRI_RS02825 or WP_003674547.1 or LRI_RS03440 or WP_016496571.1 or LRI_RS08900 or WP_016496866.1 or LRI_RS02080 or LRI_RS05910 or WP_003675797.1 or WP_003674305.1 or LRI_RS05275 or WP_003674547.1 or LRI_RS03440 or WP_016496571.1 or LRI_RS02825
   Rhea 23447; KEGG R00703; MetaNetX MNXR101040

10. fructose-1-phosphate kinase, EC 2.7.1.56
   ATP + D-Fructose 1-phosphate → ADP + D-Fructose 1,6-bisphosphate + proton  (cytoplasm)
   Genes: LRI_RS01275 or WP_003675223.1
   MetaNetX MNXR2301

11. Fructose-Bisphosphate Aldolase, EC 4.1.2.13
   D-Fructose 1,6-bisphosphate ⇌ Dihydroxyacetone phosphate + Glyceraldehyde 3-phosphate  (cytoplasm)
   Genes: 1340495.3.1722_5.peg
   Rhea 14732; KEGG R01068; MetaNetX MNXR99459

12. Triose-Phosphate Isomerase, EC 5.3.1.1
   Dihydroxyacetone phosphate ⇌ Glyceraldehyde 3-phosphate  (cytoplasm)
   Genes: 1340495.3.1547_45.peg or 1340495.3.1723_45.peg or 1340495.3.1794_45.peg
   KEGG R01015; MetaNetX MNXR104918

13. Glyceraldehyde-3-Phosphate Dehydrogenase, EC 1.2.1.12, 1.2.1.59
   Glyceraldehyde 3-phosphate + Nicotinamide adenine dinucleotide + hydrogenphosphate ⇌ 3-Phospho-D-glyceroyl phosphate + proton + Nicotinamide adenine dinucleotide - reduced  (cytoplasm)
   Genes: 1340495.3.1549_11.peg
   Rhea 10303; KEGG R01061; MetaNetX MNXR100040

14. Diphosphoglyceromutase, EC 5.4.2.4
   3-Phospho-D-glyceroyl phosphate ⇌ 2,3-bisphosphonato-D-glycerate(5-) + proton  (cytoplasm)
   Genes: LRI_RS07855
   MetaNetX MNXR97765

15. Phosphoglycerate Kinase, EC 2.7.2.3
   3-Phospho-D-glycerate + ATP ⇌ 3-Phospho-D-glyceroyl phosphate + ADP  (cytoplasm)
   Genes: 1340495.3.1548_30.peg
   Rhea 14804; KEGG R01512; MetaNetX MNXR102538

16. aldose 1-epimerase (glucose), reversible, EC 5.1.3.3
   beta D-glucose ⇌ D-glucose  (cytoplasm)
   Genes: LRI_RS02020 or WP_003674220.1
   MetaNetX MNXR93728

17. Hexokinase (D-Glucose:ATP), EC 2.7.1.1, 2.7.1.2
   ATP + D-glucose → ADP + D-Glucose 6-phosphate + proton  (cytoplasm)
   Genes: WP_003675699.1 or LRI_RS03780
   Rhea 17828; KEGG R00299; MetaNetX MNXR100612

18. alpha-D-Glucose 6-phosphate ketol-isomerase, EC 5.3.1.9
   D-Glucose 6-phosphate ⇌ beta-D-glucose 6-phosphate  (cytoplasm)
   Genes: WP_003676211.1 or LRI_RS07525
   MetaNetX MNXR69084

19. beta-D-Glucose 6-phosphate ketol-isomerase, EC 5.3.1.9
   beta-D-glucose 6-phosphate ⇌ D-Fructose 6-phosphate  (cytoplasm)
   Genes: LRI_RS07525 or WP_003676211.1
   MetaNetX MNXR82946

20. Phosphofructokinase, EC 2.7.1.11
   ATP + D-Fructose 6-phosphate → ADP + D-Fructose 1,6-bisphosphate + proton  (cytoplasm)
   MetaNetX MNXR102507

21. Glucose-6-Phosphate Isomerase, EC 5.3.1.9
   D-Glucose 6-phosphate ⇌ D-Fructose 6-phosphate  (cytoplasm)
   Genes: 1340495.3.1496_27.peg
   MetaNetX MNXR102535

22. phosphoglucomutase, EC 5.4.2.2
   beta D-Glucose 1-phosphate ⇌ beta-D-glucose 6-phosphate  (cytoplasm)
   Genes: WP_003670263.1 or LRI_RS00315 or LRI_RS09235 or WP_003670263.1 or LRI_RS09235 or LRI_RS00315
   MetaNetX MNXR6562

23. Phosphoglucomutase, EC 5.4.2.2, 5.4.2.5, 5.4.2.8
   D-Glucose 1-phosphate ⇌ D-Glucose 6-phosphate  (cytoplasm)
   Genes: WP_016497057.1 or WP_003670263.1 or LRI_RS09235 or LRI_RS00315
   KEGG R08639; MetaNetX MNXR102548

24. ATPD-glucose 6-phosphotransferase, EC 2.7.1.1
   ATP + beta D-glucose → ADP + beta-D-glucose 6-phosphate + proton  (cytoplasm)
   Genes: LRI_RS03780 or WP_003675699.1
   MetaNetX MNXR5673

25. Phosphofructokinase, EC 2.7.1.11
   ATP + D-Tagatose 6-phosphate → ADP + proton + D-Tagatose 1,6-biphosphate  (cytoplasm)
   Genes: LRI_RS03350 or LRI_RS02280 or WP_003674587.1 or WP_003675223.1 or LRI_RS01275
   MetaNetX MNXR4173

26. Phosphoglycerate Mutase, EC 5.4.2.1, 5.4.2.11, 5.4.2.12
   D-Glycerate 2-phosphate ⇌ 3-Phospho-D-glycerate  (cytoplasm)
   Genes: 1340495.3.1651_33.peg or 1340495.3.1814_33.peg
   Rhea 15904; KEGG R01518; MetaNetX MNXR102547

Genes: WP_003670263.1, LRI_RS09235, LRI_RS00315, LRI_RS08145, LRI_RS10140, WP_003675082.1, WP_003665087.1, LRI_RS02315, LRI_RS02045, WP_016496568.1, LRI_RS07855, 1340495.3.1546_3.peg, 1340495.3.1722_5.peg, LRI_RS01275, WP_003675223.1, WP_003676211.1, LRI_RS07525, LRI_RS02020, WP_003674220.1, 1340495.3.1549_11.peg, WP_003675699.1, LRI_RS03780, WP_003674305.1, LRI_RS05275, LRI_RS05910, WP_003675797.1, LRI_RS08900, LRI_RS02080, WP_016496866.1, LRI_RS02825, WP_003674547.1, LRI_RS03440, WP_016496571.1, LRI_RS06290, LRI_RS06285, LRI_RS08995, LRI_RS03350, LRI_RS02280, WP_003674587.1, 1340495.3.1496_27.peg, 1340495.3.1548_30.peg, 1340495.3.1651_33.peg, 1340495.3.1814_33.peg, WP_016497057.1, 1340495.3.1159_36.peg, 1340495.3.1547_45.peg, 1340495.3.1723_45.peg, 1340495.3.1794_45.peg

Subsystem: Glycolysis/gluconeogenesis